One subsystem of Phenylobacterium-zucineum (paromita98/RECONSTRUCTION-OF-GENOME-SCALE-METABOLIC-MODEL), a genome-scale metabolic model of Phenylobacterium zucineum: 18 reactions and 4 genes.

- H2O + O2 + Glycine => H2O2 + Glyoxalate + NH3 in the cytosol. glycine:oxygen oxidoreductase (deaminating) (EC 1.4.3.3), no gene assigned.
- L-Lysine <=> D-Lysine in the cytosol. lysine racemase (EC 5.1.1.10, 5.1.1.5), encoded by NC_011144_1_2208251_2207568.
- NAD + L-Pipecolate => 2 H+ + NADH + delta1-Piperideine-2-carboxylate in the cytosol. L-Pipecolate:NAD+ 2-oxidoreductase (EC 1.5.1.1), no gene assigned.
- NADP + L-Pipecolate => 2 H+ + NADPH + delta1-Piperideine-2-carboxylate in the cytosol. L-Pipecolate:NADP+ 2-oxidoreductase (EC 1.5.1.1), no gene assigned.
- O2 + L-Pipecolate => H+ + H2O2 + delta1-Piperideine-6-L-carboxylate in the cytosol. L-Pipecolate:oxygen 1,6-oxidoreductase (EC 1.5.3.7), no gene assigned.
- H2O + O2 + D-Ornithine => H2O2 + NH3 + 2-Oxo-5-aminovalerate in the cytosol. D-Ornithine:oxygen oxidoreductase (deaminating) (EC 1.4.3.3), no gene assigned.
- O2 + D-Proline => H+ + H2O2 + 1-Pyrroline-2-carboxylate in the cytosol. D-Proline:oxygen oxidoreductase (deaminating) (EC 1.4.3.3), no gene assigned.
- 2 H+ + NADH + 1-Pyrroline-2-carboxylate => NAD + L-Proline in the cytosol. L-proline:NAD+ 2-oxidoreductase (EC 1.5.1.1), no gene assigned.
- 2 H+ + NADPH + 1-Pyrroline-2-carboxylate => NADP + L-Proline in the cytosol. L-proline:NADP+ 2-oxidoreductase (EC 1.5.1.1), no gene assigned.
- H2O + O2 + D-Arginine => H2O2 + NH3 + 2-Oxo-5-guanidinopentanoate in the cytosol. D-Arginine:oxygen oxidoreductase (deaminating) (EC 1.4.3.3), no gene assigned.
- PPi + alpha-Aminoadipoyl-C6-AMP => ATP + L-2-Aminoadipate in the cytosol. L-2-Aminoadipate-6-semialdehyde:NAD(P)+ 6-oxidoreductase (EC 1.2.1.31), encoded by NC_011144_1_2382264_2383709 or NC_011144_1_3468647_3470119.
- 2-Oxoglutarate + L-2-Aminoadipate <=> L-Glutamate + 2-Oxoadipate in the cytosol. L-2-Aminoadipate:2-oxoglutarate aminotransferase (EC 2.6.1.39), encoded by NC_011144_1_2597668_2598834.
- H2O + NAD + 2-Aminoadipate 6-semialdehyde <=> 2 H+ + NADH + L-2-Aminoadipate in the cytosol. L-2-Aminoadipate-6-semialdehyde:NAD+ 6-oxidoreductase (EC 1.2.1.31), encoded by NC_011144_1_2382264_2383709 or NC_011144_1_3468647_3470119.
- H2O + NADP + 2-Aminoadipate 6-semialdehyde <=> 2 H+ + NADPH + L-2-Aminoadipate in the cytosol. L-2-Aminoadipate-6-semialdehyde:NADP+ 6-oxidoreductase (EC 1.2.1.31), encoded by NC_011144_1_2382264_2383709 or NC_011144_1_3468647_3470119.
- O2 + cis-4-Hydroxy-D-proline => H+ + H2O2 + 1-Pyrroline-4-hydroxy-2-carboxylate in the cytosol. cis-4-Hydroxy-D-proline:oxygen oxidoreductase (deaminating) (EC 1.4.3.3), no gene assigned.
- H2O + O2 + D-Alanine => Pyruvate + H2O2 + NH3 in the cytosol. D-alanine:oxygen oxidoreductase (deaminating) (EC 1.4.3.3), no gene assigned.
- H2O + O2 + Cephalosporin C => H2O2 + NH3 + 7-(5-Carboxyl-5-oxopentanyl)aminocephalosporinate in the cytosol. cephalosporin C:oxygen oxidoreductase (deaminating) (EC 1.4.3.3), no gene assigned.
- H+ + H2O + O2 + D-Amino acid => H2O2 + NH3 + 2-Oxo acid in the cytosol. D-Amino-acid:oxygen oxidoreductase (deaminating) (EC 1.4.3.3), no gene assigned.

Genes: NC_011144_1_2208251_2207568, NC_011144_1_2597668_2598834, NC_011144_1_2382264_2383709, NC_011144_1_3468647_3470119

Subsystem: L-lysine degradation V